Alternate Carbon, Ascorbate and Aldarate Metabolism in Pseudomonas putida KT2440
Subsystem of IJN1463EXP_duplicated (brsynth/damn_library), a genome-scale metabolic model of Pseudomonas putida KT2440. It holds 8 reactions and 5 genes.
The model file names no subsystems; reactions are grouped by the subsystem or pathway that their identifiers have in BiGG, VMH, KEGG or MetaCyc, so a group may be only a fragment of its pathway.

1. 2 5 diketo D gluconate reductase
   2,5-diketo-D-gluconate + H+ + NADPH -> 2-Dehydro-D-gluconate + NADP+  (cytosol)
   Genes: dkgB [PP_2368]

2. 5 dehydro 4 deoxyglucarate dehydratase   decarboxylating
   5-Dehydro-4-deoxy-D-glucarate + H+ -> 2 5 Dioxopentanoate + CO2 + H2O  (cytosol)
   Genes: kdgD [PP_3599]

3. Ketoglutarate semialdehyde dehydrogenase
   2 5 Dioxopentanoate + H2O + NADP+ -> 2-Oxoglutarate + 2 H+ + NADPH  (cytosol)
   Genes: PP_3602 or PP_1256

4. Ketoglutarate semialdehyde dehydrogenase
   2-Oxoglutarate + 2 H+ + NADPH -> 2 5 Dioxopentanoate + H2O + NADP+  (cytosol)

5. Galacturonate dehydrogenase
   D-Galacturonate + H2O + NAD+ -> D-Galactarate + 2 H+ + NADH  (cytosol)
   Genes: udh [PP_1171]

6. Galacturonate dehydrogenase
   D-Galactarate + 2 H+ + NADH -> D-Galacturonate + H2O + NAD+  (cytosol)

7. Glucoronate dehydrogenase
   D-Glucuronate + H2O + NAD+ -> D-Glucarate + 2 H+ + NADH  (cytosol)
   Genes: udh [PP_1171]

8. Glucoronate dehydrogenase
   D-Glucarate + 2 H+ + NADH -> D-Glucuronate + H2O + NAD+  (cytosol)